One subsystem of Path2Models BMID000000140498, a genome-scale metabolic model of Thermus thermophilus (strain HB8 / ATCC 27634 / DSM 579): 30 reactions and 43 genes.
The model assigns no subsystems; reactions are grouped by the KEGG pathway of their KEGG reaction, so a group may be only a fragment of its pathway. Arrows are two-way because the pipeline did not curate directions.

- H2O + cis-aconitate(3-) <-> isocitrate(3-) in the intracellular. isocitrate hydro-lyase (cis-aconitate-forming) (EC 4.2.1.3), encoded by acnA [TTHA0726].
- isocitrate(3-) <-> succinate(2-) + glyoxylate in the intracellular. isocitrate glyoxylate-lyase (succinate-forming) (EC 4.1.3.1), encoded by aceA [TTHA1836].
- L-serine + glyoxylate <-> glycine + 3-hydroxypyruvate in the intracellular. L-Serine:glyoxylate aminotransferase (EC 2.6.1.45), encoded by TTH_RS00910 [TTHA0173] or glyA [TTHA1524] or MetaCyc_GH8R_607_MONOMER.
- (6R)-5,10-methylenetetrahydrofolate + H2O + glycine <-> L-serine + (6S)-5,6,7,8-tetrahydrofolate in the intracellular. 5,10-Methylenetetrahydrofolate:glycine hydroxymethyltransferase (EC 2.1.2.1), encoded by glyA [TTHA1524] or gcvT [TTHA0523] or MetaCyc_GH8R_1561_MONOMER.
- H2O + 10-formyltetrahydrofolate(2-) <-> H(+) + formate + (6S)-5,6,7,8-tetrahydrofolate in the intracellular. 10-Formyltetrahydrofolate amidohydrolase (EC 3.5.1.10), encoded by purU [TTHA1321] or MetaCyc_GH8R_1355_MONOMER.
- H(+) + CO(2) + ferrocytochrome b1 <-> formate + ferricytochrome b1 in the intracellular. Formate:ferricytochrome-b1 oxidoreductase (EC 1.2.2.1), encoded by MetaCyc_GH8R_2220_MONOMER.
- formate + NAD(+) <-> NADH(2-) + CO(2) in the intracellular. Formate:NAD+ oxidoreductase (EC 1.2.1.2), encoded by MetaCyc_GH8R_2220_MONOMER.
- glycine + (6S)-5,6,7,8-tetrahydrofolate + NAD(+) <-> NADH(2-) + CO(2) + NH4(+) + (6R)-5,10-methylenetetrahydrofolate in the intracellular. glycine synthase (EC 1.4.4.2, 1.8.1.4, 2.1.2.10), encoded by gcvH [TTHA0524] or gcvT [TTHA0523] or MetaCyc_GH8R_548_MONOMER.
- H(+) + NADH(2-) + oxaloacetate <-> NAD(+) + (S)-malate in the intracellular. (S)-malate:NAD+ oxidoreductase (EC 1.1.1.299, 1.1.1.37, 1.1.1.38), encoded by TTH_RS02795 [TTHA0536] or MetaCyc_GH8R_561_MONOMER.
- H2O + acetyl-CoA(4-) + glyoxylate <-> H(+) + CoA + (S)-malate in the intracellular. acetyl-CoA:glyoxylate C-acetyltransferase (thioester-hydrolysing, carboxymethyl-forming) (EC 2.3.3.9, 4.1.3.2), encoded by aceB [TTHA0506] or MetaCyc_GH8R_531_MONOMER.
- CoA + ATP + (S)-malate <-> (S)-malyl-CoA + ADP + phosphate in the intracellular. (S)-Malate:CoA ligase (ADP-forming) (EC 6.2.1.9), encoded by MetaCyc_GH8R_562_MONOMER.
- acetyl-CoA(4-) + glyoxylate <-> (S)-malyl-CoA in the intracellular. (3S)-3-carboxy-3-hydroxypropanoyl-CoA glyoxylate-lyase (acetyl-CoA-forming) (EC 4.1.3.24), no gene assigned.
- H(+) + NADH(2-) + 3-hydroxypyruvate <-> D-glycerate + NAD(+) in the intracellular. D-Glycerate:NAD+ 2-oxidoreductase (EC 1.1.1.26, 1.1.1.29, 1.1.1.79, 1.1.1.81), encoded by TTH_RS02610 [TTHA0500] or TTH_RS04075 [TTHA0786] or MetaCyc_GH8R_525_MONOMER or MetaCyc_GH8R_817_MONOMER.
- H(+) + 3-hydroxypyruvate + NADPH <-> D-glycerate + NADP(+) in the intracellular. D-Glycerate:NADP+ 2-oxidoreductase (EC 1.1.1.79, 1.1.1.81, 1.1.1.92), encoded by TTH_RS02610 [TTHA0500] or TTH_RS04075 [TTHA0786] or MetaCyc_GH8R_525_MONOMER.
- H(+) + NADPH + glyoxylate <-> glycolate + NADP(+) in the intracellular. glycolate:NADP+ oxidoreductase (EC 1.1.1.26, 1.1.1.79), encoded by glcF [TTHA0503] or TTH_RS02630 [TTHA0504] or TTH_RS02635 [TTHA0505] or TTH_RS04075 [TTHA0786] or MetaCyc_GH8R_817_MONOMER.
- hydrogen peroxide + glyoxylate <-> glycolate + dioxygen in the intracellular. Glycolate:oxygen 2-oxidoreductase (EC 1.1.3.-, 1.1.3.15), encoded by glcF [TTHA0503] or TTH_RS02630 [TTHA0504] or TTH_RS02635 [TTHA0505] or TTH_RS04075 [TTHA0786].
- H(+) + NADH(2-) + glyoxylate <-> glycolate + NAD(+) in the intracellular. Glycolate:NAD+ oxidoreductase (EC 1.1.1.26, 1.1.1.29, 1.1.1.79), encoded by TTH_RS04075 [TTHA0786] or glcF [TTHA0503] or TTH_RS02630 [TTHA0504] or TTH_RS02635 [TTHA0505] or MetaCyc_GH8R_817_MONOMER.
- AH2 + glyoxylate <-> glycolate + an oxidized electron acceptor in the intracellular. glycolate:acceptor 2-oxidoreductase (EC 1.1.99.14), encoded by glcF [TTHA0503] or TTH_RS02630 [TTHA0504] or TTH_RS02635 [TTHA0505] or TTH_RS04075 [TTHA0786] or MetaCyc_GH8R_68_MONOMER or MetaCyc_GH8R_528_MONOMER or MetaCyc_GH8R_529_MONOMER or MetaCyc_GH8R_530_MONOMER.
- 2 H2O + dioxygen <-> 2 hydrogen peroxide in the intracellular. hydrogen-peroxide:hydrogen-peroxide oxidoreductase (EC 1.11.1.21, 1.11.1.6), no gene assigned.
- H(+) + L-glutamine zwitterion + ADP + phosphate <-> NH4(+) + ATP + L-glutamate in the intracellular. L-Glutamate:ammonia ligase (ADP-forming) (EC 6.3.1.2), encoded by glnA [TTHA1329] or MetaCyc_GH8R_1363_MONOMER.
- 2-oxoglutarate + glycine <-> glyoxylate + L-glutamate in the intracellular. Glycine:2-oxoglutarate aminotransferase (EC 2.6.1.4, 2.6.1.44), encoded by TTH_RS00910 [TTHA0173].
- 2 H(+) + 2 reduced ferredoxin + 2-oxoglutarate + L-glutamine zwitterion <-> 2 oxidized ferredoxin + 2 L-glutamate in the intracellular. L-glutamate:ferredoxin oxidoreductase (transaminating) (EC 1.4.7.1), encoded by MetaCyc_GH8R_1505_MONOMER.
- pyruvate + glyoxylate <-> 4-hydroxy-2-oxoglutarate(2-) in the intracellular. 4-hydroxy-2-oxoglutarate glyoxylate-lyase (pyruvate-forming) (EC 4.1.1.3, 4.1.2.14, 4.1.3.16), encoded by TTH_RS10350 [TTHB072] or MetaCyc_GH8R_2095_MONOMER.
- H2O + cis-aconitate(3-) <-> citrate in the intracellular. citrate hydro-lyase (cis-aconitate-forming) (EC 4.2.1.3, 4.2.1.4), encoded by acnA [TTHA0726] or MetaCyc_GH8R_757_MONOMER.
- H2O + acetyl-CoA(4-) + oxaloacetate <-> H(+) + CoA + citrate in the intracellular. acetyl-CoA:oxaloacetate C-acetyltransferase (thioester-hydrolysing) (EC 2.3.3.1, 2.3.3.3, 4.1.3.7), encoded by TTH_RS06795 [TTHA1343] or MetaCyc_GH8R_1377_MONOMER.
- CoA + acetoacetyl-CoA(4-) <-> 2 acetyl-CoA(4-) in the intracellular. Acetyl-CoA:acetyl-CoA C-acetyltransferase (EC 2.3.1.16, 2.3.1.9), encoded by TTH_RS02915 [TTHA0559].
- succinyl-CoA(5-) <-> (R)-methylmalonyl-CoA(5-) in the intracellular. (R)-Methylmalonyl-CoA CoA-carbonylmutase (EC 5.4.99.2), encoded by TTH_RS05285 [TTHA1038] or TTH_RS05290 [TTHA1039] or TTH_RS06320 [TTHA1246].
- (R)-methylmalonyl-CoA(5-) <-> (S)-methylmalonyl-CoA(5-) in the intracellular. Methylmalonyl-CoA epimerase (EC 5.1.99.1), encoded by mce [TTHA0392].
- H2O + crotonoyl-CoA(4-) <-> (R)-3-hydroxybutanoyl-CoA(4-) in the intracellular. (3R)-3-Hydroxybutanoyl-CoA hydro-lyase (EC 1.1.1.36, 4.2.1.55), encoded by TTH_RS07260 [TTHA1434] or MetaCyc_GH8R_1470_MONOMER.
- (2S)-ethylmalonyl-CoA <-> (S)-ethylmalonyl-CoA in the intracellular. (2S)-ethylmalonyl-CoA epimerase (EC 5.1.99.1), encoded by mce [TTHA0392].

Subsystem: Glyoxylate and dicarboxylate metabolism